Path2Models BMID000000140959: Toluene degradation
Organism: Francisella philomiragia subsp. philomiragia (strain ATCC 25017)
1 reaction and 1 gene.
The model assigns no subsystems; reactions are grouped by the KEGG pathway of their KEGG reaction, so a group may be only a fragment of its pathway. Arrows are two-way because the pipeline did not curate directions.

1. Toluene,NADPH:oxogen oxidoreductase (3-hydroxylating), EC 1.14.13.-
   H2O + 3-phenylphenol + NADP(+) ⇌ H(+) + dioxygen + NADPH + toluene  (intracellular)
   Genes: Fphi_0471